Lysine metabolism in an organism or community that the file does not name
Subsystem of R. opacus model A (LBLQMM/RhodococcusGSM), a genome-scale metabolic model of an organism or community that the file does not name. It holds 6 reactions and 10 genes.
The model file names no subsystems; reactions are grouped by the subsystem or pathway that their identifiers have in BiGG, VMH, KEGG or MetaCyc, so a group may be only a fragment of its pathway.

1. Lysine oxygenase, EC 1.13.12.2
   L-Lysine + O2 => CO2 + H+ + H2O + 5-Aminopentanamide  (cytosol)
   Genes: WP_005249246.1

2. APENTAMAH, EC 3.5.1.30
   H2O + 5-Aminopentanamide => 5-Aminopentanoate + Ammonia  (cytosol)
   Genes: WP_005249247.1

3. 5-aminopentanoate:2-oxoglutarate aminotransferase, EC 2.6.1.48
   2-Oxoglutarate + 5-Aminopentanoate <=> L-Glutamate + 5-Oxopentanoate  (cytosol)
   Genes: WP_005244800.1

4. Glutarate-semialdehyde:NAD+ oxidoreductase, EC 1.2.1.20
   H2O + NAD+ + 5-Oxopentanoate => 2 H+ + NADH + Glutarate  (cytosol)
   Genes: WP_005244802.1 or WP_005248460.1 or WP_005248977.1 or WP_005249488.1 or WP_005252080.1

5. Glutaryl-CoA synthetase, EC 6.2.1.6
   ATP + CoA + Glutarate => ADP + Phosphate + Glutaryl-CoA  (cytosol)
   Genes: WP_005238793.1

6. Glutaryl-CoA dehydrogenase (citosol), EC 1.3.8.6, 1.3.99.7
   FAD + H+ + Glutaryl-CoA => Crotonoyl-CoA + CO2 + FADH2  (cytosol)
   Genes: WP_005251522.1